One subsystem of 1249653.3 (emmamglass/PATHGENN), a genome-scale metabolic model of Ehrlichia chaffeensis str. Liberty: 3 reactions and 3 genes.
The model file names no subsystems; reactions are grouped by the subsystem or pathway that their identifiers have in BiGG, VMH, KEGG or MetaCyc, so a group may be only a fragment of its pathway.
The model names genes by KEGG entries, such as pre:PCA10_17250. These are probably homologs, not this organism's own genes.

reaction | equation | compartment | EC | gene rule | PMID
4-Carboxymethylbut-3-en-4-olide enol-lactonohydrolase | 3-oxoadipate-enol-lactone + H2O <=> 3-Oxoadipate + H+ | cytosol | 3.1.1.24 | pre:PCA10_17250 | -
3-hydroxypimeloyl-CoA:NAD+ oxidoreductase | 3-Hydroxypimelyl-CoA + NAD <=> 3-Ketopimelyl-CoA + NADH + H+ | cytosol | 1.1.1.259 | ech:ECH_0585 | -
Protocatechuate:oxygen 3,4-oxidoreductase (decyclizing) | Protocatechuate + O2 => 3-Carboxy-cis,cis-muconate + 2 H+ | cytosol | 1.13.11.3 | ech:ECH_0368 | -

Subsystem: Benzoate degradation